Cardiolipin Biosynthesis CL(18:2(9Z,11Z)/20:4(5Z,8Z,11Z,14Z)/20:4(5Z,8Z,11Z,14Z)/18:2(9Z,11Z)) (SMP0216623)

Organism: Homo sapiens
Category: Metabolite Pathway / Metabolic

Description:
Cardiolipin (CL) is an important component of the inner mitochondrial membrane where it constitutes about 20% of the total lipid composition. It is essential for the optimal function of numerous enzymes that are involved in mitochondrial energy metabolism (Wikipedia). Cardiolipin biosynthesis occurs mainly in the mitochondria, but there also exists an alternative synthesis route for CDP-diacylglycerol that takes place in the endoplasmic reticulum. This second route may supplement this pathway. All membrane-localized enzymes are coloured dark green in the image. First, dihydroxyacetone phosphate (or glycerone phosphate) from glycolysis is used by the cytosolic enzyme glycerol-3-phosphate dehydrogenase [NAD(+)] to synthesize sn-glycerol 3-phosphate. Second, the mitochondrial outer membrane enzyme glycerol-3-phosphate acyltransferase esterifies an acyl-group to the sn-1 position of sn-glycerol 3-phosphate to form 1-acyl-sn-glycerol 3-phosphate (lysophosphatidic acid or LPA). Third, the enzyme 1-acyl-sn-glycerol-3-phosphate acyltransferase converts LPA into phosphatidic acid (PA or 1,2-diacyl-sn-glycerol 3-phosphate) by esterifying an acyl-group to the sn-2 position of the glycerol backbone. PA is then transferred to the inner mitochondrial membrane to continue cardiolipin synthesis. Fourth, magnesium-dependent phosphatidate cytidylyltransferase catalyzes the conversion of PA into CDP-diacylglycerol. Fifth, CDP-diacylglycerol--glycerol-3-phosphate 3-phosphatidyltransferase synthesizes phosphatidylglycerophosphate (PGP). Sixth, phosphatidylglycerophosphatase and protein-tyrosine phosphatase dephosphorylates PGP to form phosphatidylglycerol (PG). Last, cardiolipin synthase catalyzes the synthesis of cardiolipin by transferring a phosphatidyl group from a second CDP-diacylglycerol to PG. It requires a divalent metal cation cofactor.

References:
PMID 16678169, PMID 21173190, PMID 22409430, PMID 16460752, PMID 24549054, PMID 7772607, PMID 14702039, PMID 17974005